De Novo Triacylglycerol Biosynthesis TG(22:1(13Z)/22:1(13Z)/22:5(7Z,10Z,13Z,16Z,19Z)) (SMP0077035, PW078051)

Organism: Bos taurus
Category: Metabolic

Summary:
A triglyceride (TG, triacylglycerol, TAG, or triacylglyceride) is an ester derived from glycerol and three fatty acids. Triglycerides are the main constituents of body fat in humans and other animals, as well as vegetable fat. They are also present in the blood to enable the bidirectional transference of adipose fat and blood glucose from the liver, and are a major component of human skin oils (Wikipedia). De novo biosynthesis of triglycerides is also known as the phosphatidic acid pathway, and it is mainly associated with the liver and adipose tissue. All membrane-localized enzymes are coloured dark green in the image. First, dihydroxyacetone phosphate (or glycerone phosphate) from glycolysis is used by the cytosolic enzyme glycerol-3-phosphate dehydrogenase [NAD(+)] to synthesize sn-glycerol 3-phosphate. Second, the mitochondrial outer membrane enzyme glycerol-3-phosphate acyltransferase esterifies an acyl-group to the sn-1 position of sn-glycerol 3-phosphate to form 1-acyl-sn-glycerol 3-phosphate (lysophosphatidic acid or LPA). The next three steps are localized to the endoplasmic reticulum membrane. The enzyme 1-acyl-sn-glycerol-3-phosphate acyltransferase converts LPA into phosphatidic acid (1,2-diacyl-sn-glycerol 3-phosphate) by esterifying an acyl-group to the sn-2 position of the glycerol backbone. Next, magnesium-dependent phosphatidate phosphatase catalyzes the conversion of phosphatidic acid into diacylglycerol. Last, the enzyme diacylglycerol O-acyltransferase synthesizes triacylglycerol from diacylglycerol and a fatty acyl-CoA.

Reactions:
1. NADH + Dihydroxyacetone phosphate + Hydrogen Ion => NAD + Glycerol 3-phosphate; catalysed by Glycerol-3-phosphate dehydrogenase [NAD(+)], cytoplasmic (GPD1)
2. Glycerol 3-phosphate + Erucoyl-CoA => Coenzyme A + LPA(22:1(13Z)/0:0); catalysed by Dihydroxyacetone phosphate acyltransferase (GNPAT)
3. Transport: LPA(22:1(13Z)/0:0) [Mitochondrial Outer Membrane] => LPA(22:1(13Z)/0:0) [Endoplasmic Reticulum Membrane]
4. LPA(22:1(13Z)/0:0) + Erucoyl-CoA => Coenzyme A + PA(22:1(13Z)/22:1(13Z)); catalysed by 1-acyl-sn-glycerol-3-phosphate acyltransferase alpha (AGPAT1)
5. Water + PA(22:1(13Z)/22:1(13Z)) => DG(22:1(13Z)/22:1(13Z)/0:0) + Phosphate; catalysed by Lipin 1 (LPIN1)
6. Clupanodonoyl-CoA + DG(22:1(13Z)/22:1(13Z)/0:0) => Coenzyme A + TG(22:1(13Z)/22:1(13Z)/22:5(7Z,10Z,13Z,16Z,19Z)); catalysed by Diacylglycerol O-acyltransferase 1 (DGAT1)

Linked pathways:
Glycolysis via Dihydroxyacetone phosphate

Proteins:
Glycerol-3-phosphate dehydrogenase [NAD(+)], cytoplasmic (GPD1, Q5EA88); Dihydroxyacetone phosphate acyltransferase (GNPAT, A4IF87); Lipin 1 (LPIN1, E1BPE8); Diacylglycerol O-acyltransferase 1 (DGAT1, Q8MK44); 1-acyl-sn-glycerol-3-phosphate acyltransferase alpha (AGPAT1, Q95JH2)

Metabolites:
Clupanodonoyl-CoA; Coenzyme A; DG(22:1(13Z)/22:1(13Z)/0:0); Dihydroxyacetone phosphate; Erucoyl-CoA; Glycerol 3-phosphate; Hydrogen Ion; LPA(22:1(13Z)/0:0); NAD; NADH; PA(22:1(13Z)/22:1(13Z)); Phosphate; TG(22:1(13Z)/22:1(13Z)/22:5(7Z,10Z,13Z,16Z,19Z)); Water